One subsystem of AGORA2 Bacillus cereus VD196, a genome-scale metabolic model of Bacillus cereus VD196, version 2.01: 202 reactions and 88 genes (part 1 of 2).

1. 14-methyl-hexa-decanoyl-ACP[acyl-carrier-protein] transferase, EC 2.3.1.180
   14-methyl-hexa-decanoyl-ACP + Coenzyme A <-> acyl carrier protein + fa12coa,Anteiso-C17:0 CoA Anteisoheptadecanoyl-CoA  (cytosol)
   Genes: IKE_RS14670

2. 2-methylbutanoyl-CoA[acyl-carrier-protein] transferase, EC 2.3.1.180
   2-methylbutanoyl-CoA(4-) + acyl carrier protein <-> 2-methylbutanoyl-ACP,2-methylbutyryl-ACP + Coenzyme A  (cytosol)
   Genes: IKE_RS14670

3. 12-methyl-tetra-decanoyl-ACP[acyl-carrier-protein] transferase, EC 2.3.1.180
   12-methyl-tetra-decanoyl-ACP + Coenzyme A <-> acyl carrier protein + fa4coa,Anteiso-C15:0 CoA Anteisopentadecanoyl-CoA  (cytosol)
   Genes: IKE_RS14670

4. 2-methylpropionyl-CoA[acyl-carrier-protein] transferase, EC 2.3.1.180
   acyl carrier protein + isobutyryl-CoA(4-) <-> 2-methylpropionyl-ACP,isobutyryl-ACP + Coenzyme A  (cytosol)
   Genes: IKE_RS14670

5. 14-methyl-pentadecanoyl-ACP[acyl-carrier-protein] transferase, EC 2.3.1.180
   14-methyl-pentadecanoyl-ACP + Coenzyme A <-> acyl carrier protein + fa6coa,Iso-C16:0 CoA Isohexadecanoyl-CoA  (cytosol)
   Genes: IKE_RS14670

6. 15-methyl-hexa-decanoyl-ACP[acyl-carrier-protein] transferase, EC 2.3.1.180
   15-methyl-hexa-decanoyl-ACP + Coenzyme A <-> acyl carrier protein + fa11coa, Iso-C17:0 CoA Isoheptadecanoyl-CoA  (cytosol)
   Genes: IKE_RS14670

7. 13-methyl-tetra-decanoyl-ACP[acyl-carrier-protein] transferase, EC 2.3.1.180
   13-methyl-tetra-decanoyl-ACP + Coenzyme A <-> acyl carrier protein + fa3coa,Iso-C15:0 CoA Isopentadecanoyl-CoA  (cytosol)
   Genes: IKE_RS14670

8. 12-methyl-tridecanoyl-ACP[acyl-carrier-protein] transferase, EC 2.3.1.180
   12-methyl-tridecanoyl-ACP + Coenzyme A <-> acyl carrier protein + fa1coa,Iso-C14:0 CoA Isotetradecanoyl-CoA  (cytosol)
   Genes: IKE_RS14670

9. 3-methylbutanoyl-CoA[acyl-carrier-protein] transferase, EC 2.3.1.180
   acyl carrier protein + Isovaleryl-CoA <-> 3-methylbutanoyl-ACP,isovaleryl-ACP + Coenzyme A  (cytosol)
   Genes: IKE_RS14670

10. hexadecanoyl-ACP[acyl-carrier-protein] transferase, EC 2.3.1.180
   Coenzyme A + Palmitoyl-ACP (n-C16:0ACP) <-> acyl carrier protein + Palmitoyl-CoA (n-C16:0CoA)  (cytosol)
   Genes: IKE_RS14670

11. stearyl-ACP[acyl-carrier-protein] transferase, EC 2.3.1.180
   Coenzyme A + Octadecanoyl-ACP (n-C18:0ACP) <-> acyl carrier protein + Stearoyl-CoA (n-C18:0CoA)  (cytosol)
   Genes: IKE_RS14670

12. tetradecanoyl-ACP[acyl-carrier-protein] transferase, EC 2.3.1.180
   Coenzyme A + Myristoyl-ACP (n-C14:0ACP) <-> acyl carrier protein + Tetradecanoyl-CoA (n-C14:0CoA)  (cytosol)
   Genes: IKE_RS14670

13. myristoyl-1-acylglycerol-3-phosphate O-acyltransferase, EC 2.3.1.51
   1-tetradecanoyl-sn-glycerol 3-phosphate + Tetradecanoyl-CoA (n-C14:0CoA) -> Coenzyme A + 1,2-ditetradecanoyl-sn-glycerol 3-phosphate  (cytosol)
   Genes: WP_000277782.1 or WP_000616577.1 or IKE_RS05880 or IKE_RS31105

14. CDP-diacylglycerol synthetase (n-C14:0), EC 2.7.7.41
   CTP + proton + 1,2-ditetradecanoyl-sn-glycerol 3-phosphate -> CDP-1,2-ditetradecanoylglycerol + Diphosphate  (cytosol)
   Genes: IKE_RS14520 or WP_000813592.1

15. Phosphatidylglycerol synthase (n-C14:0), EC 2.7.8.5
   CDP-1,2-ditetradecanoylglycerol + Glycerol 3-phosphate -> CMP + proton + Phosphatidylglycerophosphate (ditetradecanoyl, n-C14:0)  (cytosol)
   Genes: IKE_RS14310 or WP_001052967.1

16. phosphatidylglycerol phosphate phosphatase (n-C14:0), EC 3.1.3.27
   Water + Phosphatidylglycerophosphate (ditetradecanoyl, n-C14:0) -> Phosphatidylglycerol (ditetradecanoyl, n-C14:0) + hydrogenphosphate  (cytosol)
   Genes: WP_000665103.1 or (IKE_RS27325 or IKE_RS06205 or IKE_RS01340 or WP_000868582.1)

17. myristoyl-cardiolipin synthase, EC 2.7.8.-
   2 Phosphatidylglycerol (ditetradecanoyl, n-C14:0) <-> cardiolipin (tetratetradecanoyl, n-C14:0) + Glycerol  (cytosol)
   Genes: IKE_RS00900 or IKE_RS05035 or IKE_RS18225 or IKE_RS22715 or WP_016124375.1 or IKE_RS03635

18. palmitoyl-cardiolipin synthase, EC 2.7.8.-
   2 Phosphatidylglycerol (dihexadecanoyl, n-C16:0) <-> cardiolipin (tetrahexadecanoyl, n-C16:0) + Glycerol  (cytosol)
   Genes: IKE_RS00900 or IKE_RS05035 or IKE_RS18225 or IKE_RS22715 or WP_016124375.1 or IKE_RS03635

19. stearoyl-cardiolipin synthase, EC 2.7.8.-
   2 Phosphatidylglycerol (dioctadecanoyl, n-C18:0) <-> cardiolipin (tetraoctadecanoyl, n-C18:0) + Glycerol  (cytosol)
   Genes: WP_016124375.1 or IKE_RS03635 or IKE_RS22715 or IKE_RS05035 or IKE_RS18225 or IKE_RS00900

20. anteisopentadecanoyl-cardiolipin synthase, EC 2.7.8.-
   2 Phosphatidylglycerol (12-methyl-tetradecanoyl, anteiso-C15) <-> cardiolipin (12-methyl-tetradecanoyl, anteiso-C15) + Glycerol  (cytosol)
   Genes: WP_016124375.1 or IKE_RS03635 or IKE_RS22715 or IKE_RS05035 or IKE_RS18225 or IKE_RS00900

21. anteisoheptadecanoyl-cardiolipin synthase, EC 2.7.8.-
   2 Phosphatidylglycerol (14-methyl-hexadecanoyl, anteiso-C17) <-> cardiolipin (14-methyl-hexadecanoyl, anteiso-C17) + Glycerol  (cytosol)
   Genes: IKE_RS00900 or IKE_RS05035 or IKE_RS18225 or IKE_RS22715 or WP_016124375.1 or IKE_RS03635

22. isotetradecanoyl-cardiolipin synthase, EC 2.7.8.-
   2 Phosphatidylglycerol (12-methyltridecanoyl, iso-C14) <-> cardiolipin (12-methyl-tridecanoyl, iso-C14) + Glycerol  (cytosol)
   Genes: IKE_RS05035 or IKE_RS18225 or IKE_RS00900 or WP_016124375.1 or IKE_RS03635 or IKE_RS22715

23. isopentadecanoyl-cardiolipin synthase, EC 2.7.8.-
   2 Phosphatidylglycerol (13-methyltetradecanoyl, iso-C15) <-> cardiolipin (13-methyl-tetradecanoyl, iso-C15) + Glycerol  (cytosol)
   Genes: IKE_RS22715 or WP_016124375.1 or IKE_RS03635 or IKE_RS00900 or IKE_RS05035 or IKE_RS18225

24. isohexadecanoyl-cardiolipin synthase, EC 2.7.8.-
   2 Phosphatidylglycerol (14-methylpentadecanoyl, iso-C16) <-> cardiolipin (14-methyl-pentadecanoyl, iso-C16) + Glycerol  (cytosol)
   Genes: IKE_RS22715 or IKE_RS03635 or WP_016124375.1 or IKE_RS00900 or IKE_RS18225 or IKE_RS05035

25. isoheptadecanoyl-cardiolipin synthase, EC 2.7.8.-
   2 Phosphatidylglycerol (15-methyl-hexadecanoyl, iso-C17) <-> cardiolipin (15-methyl-hexadecanoyl, iso-C17) + Glycerol  (cytosol)
   Genes: WP_016124375.1 or IKE_RS03635 or IKE_RS22715 or IKE_RS05035 or IKE_RS18225 or IKE_RS00900

26. Glycerol Kinase, EC 2.7.1.30
   ATP + Glycerol -> ADP + Glycerol 3-phosphate + proton  (cytosol)
   Genes: WP_000760011.1 or IKE_RS00120

27. glycerol-3-phosphate acyltransferase (C12:0), EC 2.3.1.15
   Dodecanoyl-ACP (n-C12:0ACP) + Glycerol 3-phosphate -> 1-acyl-sn-glycerol 3-phosphate(2-) + acyl carrier protein  (cytosol)
   Genes: (WP_016124560.1 or WP_000258974.1 or WP_033693691.1) or (IKE_RS13400 and IKE_RS14675)

28. 1-tetradecanoyl-sn-glycerol 3-phosphate O-acyltransferase (n-C12:0), EC 2.3.1.51
   1-acyl-sn-glycerol 3-phosphate(2-) + Dodecanoyl-ACP (n-C12:0ACP) -> acyl carrier protein + 1,2-didodecanoyl-sn-glycerol 3-phosphate  (cytosol)
   Genes: WP_000277782.1 or IKE_RS05880 or WP_000616577.1 or IKE_RS31105

29. CDP-diacylglycerol synthetase (n-C12:0), EC 2.7.7.41
   CTP + proton + 1,2-didodecanoyl-sn-glycerol 3-phosphate -> CDP-1,2-didodecanoylglycerol + Diphosphate  (cytosol)
   Genes: IKE_RS14520 or WP_000813592.1

30. Phosphatidylglycerol synthase (n-C12:0), EC 2.7.8.5
   CDP-1,2-didodecanoylglycerol + Glycerol 3-phosphate -> CMP + proton + Phosphatidylglycerophosphate (didodecanoyl, n-C12:0)  (cytosol)
   Genes: WP_001052967.1 or IKE_RS14310

31. phosphatidylglycerol phosphate phosphatase (n-C14:0), EC 3.1.3.27
   Water + Phosphatidylglycerophosphate (didodecanoyl, n-C12:0) -> Phosphatidylglycerol (didodecanoyl, n-C12:0) + hydrogenphosphate  (cytosol)
   Genes: WP_000665103.1 or (IKE_RS01340 or IKE_RS06205 or IKE_RS27325 or WP_000868582.1)

32. Phosphatidylserine syntase (n-C12:0), EC 2.7.8.8
   CDP-1,2-didodecanoylglycerol + L-serine -> CMP + proton + phosphatidylserine (didodecanoyl, n-C12:0)  (cytosol)
   Genes: WP_000008338.1 or IKE_RS20085 or IKE_RS01980 or WP_000285417.1 or WP_000483086.1 or IKE_RS12580

33. Phosphatidylserine decarboxylase (n-C12:0), EC 4.1.1.65
   proton + phosphatidylserine (didodecanoyl, n-C12:0) -> Carbon dioxide + phosphatidylethanolamine (didodecanoyl, n-C12:0)  (cytosol)
   Genes: WP_001255003.1 or IKE_RS24185

34. Lysophospholipase L1 (2-acylglycerophosphotidate, n-C12:0), EC 3.1.1.5
   1-acyl-sn-glycerol 3-phosphate(2-) + Water -> laurate + Glycerol 3-phosphate + proton  (cytosol)
   Genes: IKE_RS03915 or IKE_RS27335

35. glycerol-3-phosphate acyltransferase (C14:0), EC 2.3.1.15
   Glycerol 3-phosphate + Myristoyl-ACP (n-C14:0ACP) -> 1-tetradecanoyl-sn-glycerol 3-phosphate + acyl carrier protein  (cytosol)
   Genes: (WP_033693691.1 or WP_000258974.1 or WP_016124560.1) or (IKE_RS14675 and IKE_RS13400)

36. 1-tetradecanoyl-sn-glycerol 3-phosphate O-acyltransferase (n-C14:0), EC 2.3.1.51
   1-tetradecanoyl-sn-glycerol 3-phosphate + Myristoyl-ACP (n-C14:0ACP) -> acyl carrier protein + 1,2-ditetradecanoyl-sn-glycerol 3-phosphate  (cytosol)
   Genes: WP_000277782.1 or IKE_RS05880 or WP_000616577.1 or IKE_RS31105

37. Lysophospholipase L1 (2-acylglycerophosphotidate, n-C14:0), EC 3.1.1.5
   1-tetradecanoyl-sn-glycerol 3-phosphate + Water -> Glycerol 3-phosphate + proton + tetradecanoate (n-C14:0)  (cytosol)
   Genes: IKE_RS27335 or IKE_RS03915

38. glycerol-3-phosphate acyltransferase (C14:1), EC 2.3.1.15
   Glycerol 3-phosphate + cis-tetradec-7-enoyl-[acyl-carrier protein] (n-C14:1) -> 1-tetradec-7-enoyl-sn-glycerol 3-phosphate + acyl carrier protein  (cytosol)
   Genes: (WP_033693691.1 or WP_000258974.1 or WP_016124560.1) or (IKE_RS13400 and IKE_RS14675)

39. 1-tetradec-7-enoyl-sn-glycerol 3-phosphate O-acyltransferase (n-C14:1), EC 2.3.1.51
   1-tetradec-7-enoyl-sn-glycerol 3-phosphate + cis-tetradec-7-enoyl-[acyl-carrier protein] (n-C14:1) -> acyl carrier protein + 1,2-ditetradec-7-enoyl-sn-glycerol 3-phosphate  (cytosol)
   Genes: WP_000277782.1 or WP_000616577.1 or IKE_RS05880 or IKE_RS31105

40. CDP-diacylglycerol synthetase (n-C14:1), EC 2.7.7.41
   CTP + proton + 1,2-ditetradec-7-enoyl-sn-glycerol 3-phosphate -> CDP-1,2-ditetradec-7-enoylglycerol + Diphosphate  (cytosol)
   Genes: IKE_RS14520 or WP_000813592.1

41. Phosphatidylglycerol synthase (n-C14:1), EC 2.7.8.5
   CDP-1,2-ditetradec-7-enoylglycerol + Glycerol 3-phosphate -> CMP + proton + Phosphatidylglycerophosphate (ditetradec-7-enoyl, n-C14:1)  (cytosol)
   Genes: WP_001052967.1 or IKE_RS14310

42. phosphatidylglycerol phosphate phosphatase (n-C14:1), EC 3.1.3.27
   Water + Phosphatidylglycerophosphate (ditetradec-7-enoyl, n-C14:1) -> Phosphatidylglycerol (ditetradec-7-enoyl, n-C14:1) + hydrogenphosphate  (cytosol)
   Genes: WP_000665103.1 or (IKE_RS27325 or IKE_RS06205 or IKE_RS01340 or WP_000868582.1)

43. Phosphatidylserine syntase (n-C14:1), EC 2.7.8.8
   CDP-1,2-ditetradec-7-enoylglycerol + L-serine -> CMP + proton + phosphatidylserine (ditetradec-7-enoyl, n-C14:1)  (cytosol)
   Genes: WP_000285417.1 or WP_000483086.1 or IKE_RS12580 or IKE_RS20085 or IKE_RS01980 or WP_000008338.1

44. Phosphatidylserine decarboxylase (n-C14:1), EC 4.1.1.65
   proton + phosphatidylserine (ditetradec-7-enoyl, n-C14:1) -> Carbon dioxide + phosphatidylethanolamine (ditetradec-7-enoyl, n-C14:1)  (cytosol)
   Genes: IKE_RS24185 or WP_001255003.1

45. Lysophospholipase L1 (2-acylglycerophosphotidate, n-C14:1), EC 3.1.1.5
   1-tetradec-7-enoyl-sn-glycerol 3-phosphate + Water -> Glycerol 3-phosphate + proton + tetradecenoate (n-C14:1)  (cytosol)
   Genes: IKE_RS03915 or IKE_RS27335

46. glycerol-3-phosphate acyltransferase (C16:0), EC 2.3.1.15
   Glycerol 3-phosphate + Palmitoyl-ACP (n-C16:0ACP) -> 1-hexadecanoyl-sn-glycerol 3-phosphate + acyl carrier protein  (cytosol)
   Genes: (WP_000258974.1 or WP_016124560.1 or WP_033693691.1) or (IKE_RS14675 and IKE_RS13400)

47. palmitoyl-1-acylglycerol-3-phosphate O-acyltransferase, EC 2.3.1.51
   1-hexadecanoyl-sn-glycerol 3-phosphate + Palmitoyl-CoA (n-C16:0CoA) -> Coenzyme A + 1,2-dihexadecanoyl-sn-glycerol 3-phosphate  (cytosol)
   Genes: WP_000277782.1 or WP_000616577.1 or IKE_RS05880 or IKE_RS31105

48. CDP-diacylglycerol synthetase (n-C16:0), EC 2.7.7.41
   CTP + proton + 1,2-dihexadecanoyl-sn-glycerol 3-phosphate -> CDP-1,2-dihexadecanoylglycerol + Diphosphate  (cytosol)
   Genes: WP_000813592.1 or IKE_RS14520

49. Phosphatidylglycerol synthase (n-C16:0), EC 2.7.8.5
   CDP-1,2-dihexadecanoylglycerol + Glycerol 3-phosphate -> CMP + proton + Phosphatidylglycerophosphate (dihexadecanoyl, n-C16:0)  (cytosol)
   Genes: WP_001052967.1 or IKE_RS14310

50. phosphatidylglycerol phosphate phosphatase (n-C16:0), EC 3.1.3.27
   Water + Phosphatidylglycerophosphate (dihexadecanoyl, n-C16:0) -> Phosphatidylglycerol (dihexadecanoyl, n-C16:0) + hydrogenphosphate  (cytosol)
   Genes: WP_000665103.1 or (WP_000868582.1 or IKE_RS06205 or IKE_RS01340 or IKE_RS27325)

51. Phosphatidylserine syntase (n-C16:0), EC 2.7.8.8
   CDP-1,2-dihexadecanoylglycerol + L-serine -> CMP + proton + phosphatidylserine (dihexadecanoyl, n-C16:0)  (cytosol)
   Genes: IKE_RS20085 or IKE_RS01980 or WP_000008338.1 or IKE_RS12580 or WP_000483086.1 or WP_000285417.1

52. Phosphatidylserine decarboxylase (n-C16:0), EC 4.1.1.65
   proton + phosphatidylserine (dihexadecanoyl, n-C16:0) -> Carbon dioxide + phosphatidylethanolamine (dihexadecanoyl, n-C16:0)  (cytosol)
   Genes: WP_001255003.1 or IKE_RS24185

53. 1-hexadecanoyl-sn-glycerol 3-phosphate O-acyltransferase (n-C16:0), EC 2.3.1.51
   1-hexadecanoyl-sn-glycerol 3-phosphate + Palmitoyl-ACP (n-C16:0ACP) -> acyl carrier protein + 1,2-dihexadecanoyl-sn-glycerol 3-phosphate  (cytosol)
   Genes: IKE_RS31105 or WP_000277782.1 or WP_000616577.1 or IKE_RS05880

54. Lysophospholipase L1 (2-acylglycerophosphotidate, n-C16:0), EC 3.1.1.5
   1-hexadecanoyl-sn-glycerol 3-phosphate + Water -> Glycerol 3-phosphate + proton + Hexadecanoate (n-C16:0)  (cytosol)
   Genes: IKE_RS27335 or IKE_RS03915

55. glycerol-3-phosphate acyltransferase (C16:1), EC 2.3.1.15
   Glycerol 3-phosphate + cis-hexadec-9-enoyl-[acyl-carrier protein] (n-C16:1) -> 1-hexadec-9-enoyl-sn-glycerol 3-phosphate + acyl carrier protein  (cytosol)
   Genes: (WP_000258974.1 or WP_016124560.1 or WP_033693691.1) or (IKE_RS13400 and IKE_RS14675)

56. 1-hexadec-7-enoyl-sn-glycerol 3-phosphate O-acyltransferase (n-C16:1), EC 2.3.1.51
   1-hexadec-9-enoyl-sn-glycerol 3-phosphate + cis-hexadec-9-enoyl-[acyl-carrier protein] (n-C16:1) -> acyl carrier protein + 1,2-dihexadec-9-enoyl-sn-glycerol 3-phosphate  (cytosol)
   Genes: IKE_RS31105 or IKE_RS05880 or WP_000616577.1 or WP_000277782.1

57. CDP-diacylglycerol synthetase (n-C16:1), EC 2.7.7.41
   CTP + proton + 1,2-dihexadec-9-enoyl-sn-glycerol 3-phosphate -> CDP-1,2-dihexadec-9-enoylglycerol + Diphosphate  (cytosol)
   Genes: IKE_RS14520 or WP_000813592.1

58. Phosphatidylglycerol synthase (n-C16:1), EC 2.7.8.5
   CDP-1,2-dihexadec-9-enoylglycerol + Glycerol 3-phosphate -> CMP + proton + Phosphatidylglycerophosphate (dihexadec-9-enoyl, n-C16:1)  (cytosol)
   Genes: WP_001052967.1 or IKE_RS14310

59. phosphatidylglycerol phosphate phosphatase (n-C16:1), EC 3.1.3.27
   Water + Phosphatidylglycerophosphate (dihexadec-9-enoyl, n-C16:1) -> Phosphatidylglycerol (dihexadec-9-enoyl, n-C16:1) + hydrogenphosphate  (cytosol)
   Genes: WP_000665103.1 or (WP_000868582.1 or IKE_RS27325 or IKE_RS06205 or IKE_RS01340)

60. Phosphatidylserine syntase (n-C16:1), EC 2.7.8.8
   CDP-1,2-dihexadec-9-enoylglycerol + L-serine -> CMP + proton + phosphatidylserine (dihexadec-9-enoyl, n-C16:1)  (cytosol)
   Genes: WP_000008338.1 or IKE_RS01980 or IKE_RS20085 or IKE_RS12580 or WP_000483086.1 or WP_000285417.1

61. Phosphatidylserine decarboxylase (n-C16:1), EC 4.1.1.65
   proton + phosphatidylserine (dihexadec-9-enoyl, n-C16:1) -> Carbon dioxide + phosphatidylethanolamine (dihexadec-9enoyl, n-C16:1)  (cytosol)
   Genes: WP_001255003.1 or IKE_RS24185

62. Lysophospholipase L1 (2-acylglycerophosphotidate, n-C16:1), EC 3.1.1.5
   1-hexadec-9-enoyl-sn-glycerol 3-phosphate + Water -> Glycerol 3-phosphate + proton + Hexadecenoate (n-C16:1)  (cytosol)
   Genes: IKE_RS27335 or IKE_RS03915

63. glycerol-3-phosphate acyltransferase (C18:0), EC 2.3.1.15
   Glycerol 3-phosphate + Octadecanoyl-ACP (n-C18:0ACP) -> 1-octadecanoyl-sn-glycerol 3-phosphate + acyl carrier protein  (cytosol)
   Genes: (WP_016124560.1 or WP_000258974.1 or WP_033693691.1) or (IKE_RS14675 and IKE_RS13400)

64. stearoyl-1-acylglycerol-3-phosphate O-acyltransferase, EC 2.3.1.51
   1-octadecanoyl-sn-glycerol 3-phosphate + Stearoyl-CoA (n-C18:0CoA) -> Coenzyme A + 1,2-dioctadecanoyl-sn-glycerol 3-phosphate  (cytosol)
   Genes: WP_000616577.1 or IKE_RS05880 or WP_000277782.1 or IKE_RS31105

65. CDP-diacylglycerol synthetase (n-C18:0), EC 2.7.7.41
   CTP + proton + 1,2-dioctadecanoyl-sn-glycerol 3-phosphate -> CDP-1,2-dioctadecanoylglycerol + Diphosphate  (cytosol)
   Genes: WP_000813592.1 or IKE_RS14520

66. Phosphatidylglycerol synthase (n-C18:0), EC 2.7.8.5
   CDP-1,2-dioctadecanoylglycerol + Glycerol 3-phosphate -> CMP + proton + Phosphatidylglycerophosphate (dioctadecanoyl, n-C18:0)  (cytosol)
   Genes: IKE_RS14310 or WP_001052967.1

67. phosphatidylglycerol phosphate phosphatase (n-C18:0), EC 3.1.3.27
   Water + Phosphatidylglycerophosphate (dioctadecanoyl, n-C18:0) -> Phosphatidylglycerol (dioctadecanoyl, n-C18:0) + hydrogenphosphate  (cytosol)
   Genes: WP_000665103.1 or (IKE_RS01340 or IKE_RS06205 or IKE_RS27325 or WP_000868582.1)

68. Phosphatidylserine syntase (n-C18:0), EC 2.7.8.8
   CDP-1,2-dioctadecanoylglycerol + L-serine -> CMP + proton + phosphatidylserine (dioctadecanoyl, n-C18:0)  (cytosol)
   Genes: IKE_RS01980 or IKE_RS20085 or WP_000008338.1 or WP_000483086.1 or IKE_RS12580 or WP_000285417.1

69. Phosphatidylserine decarboxylase (n-C18:0), EC 4.1.1.65
   proton + phosphatidylserine (dioctadecanoyl, n-C18:0) -> Carbon dioxide + phosphatidylethanolamine (dioctadecanoyl, n-C18:0)  (cytosol)
   Genes: IKE_RS24185 or WP_001255003.1

70. Phosphatidate phosphatase (n-C18:0), EC 3.1.3.4
   Water + 1,2-dioctadecanoyl-sn-glycerol 3-phosphate -> 1,2-Diacyl-sn-glycerol (dioctadecanoyl, n-C18:0) + hydrogenphosphate  (cytosol)

71. diacylglycerol kinase (n-C18:0), EC 2.7.1.107
   1,2-Diacyl-sn-glycerol (dioctadecanoyl, n-C18:0) + ATP -> ADP + proton + 1,2-dioctadecanoyl-sn-glycerol 3-phosphate  (cytosol)
   Genes: WP_000977679.1 or WP_000715464.1 or WP_000085780.1 or IKE_RS24375

72. 1-octadecanoyl-sn-glycerol 3-phosphate O-acyltransferase (n-C18:0), EC 2.3.1.51
   1-octadecanoyl-sn-glycerol 3-phosphate + Octadecanoyl-ACP (n-C18:0ACP) -> acyl carrier protein + 1,2-dioctadecanoyl-sn-glycerol 3-phosphate  (cytosol)
   Genes: WP_000616577.1 or IKE_RS05880 or WP_000277782.1 or IKE_RS31105

73. Lysophospholipase L1 (2-acylglycerophosphotidate, n-C18:0), EC 3.1.1.5
   1-octadecanoyl-sn-glycerol 3-phosphate + Water -> Glycerol 3-phosphate + proton + octadecanoate (n-C18:0)  (cytosol)
   Genes: IKE_RS27335 or IKE_RS03915

74. glycerol-3-phosphate acyltransferase (C18:1), EC 2.3.1.15
   Glycerol 3-phosphate + cis-octadec-11-enoyl-[acyl-carrier protein] (n-C18:1) -> 1-octadec-11-enoyl-sn-glycerol 3-phosphate + acyl carrier protein  (cytosol)
   Genes: (WP_033693691.1 or WP_000258974.1 or WP_016124560.1) or (IKE_RS13400 and IKE_RS14675)

75. 1-octadec-7-enoyl-sn-glycerol 3-phosphate O-acyltransferase (n-C18:1), EC 2.3.1.51
   1-octadec-11-enoyl-sn-glycerol 3-phosphate + cis-octadec-11-enoyl-[acyl-carrier protein] (n-C18:1) -> acyl carrier protein + 1,2-dioctadec-11-enoyl-sn-glycerol 3-phosphate  (cytosol)
   Genes: IKE_RS31105 or WP_000277782.1 or WP_000616577.1 or IKE_RS05880

76. CDP-diacylglycerol synthetase (n-C18:1), EC 2.7.7.41
   CTP + proton + 1,2-dioctadec-11-enoyl-sn-glycerol 3-phosphate -> CDP-1,2-dioctadec-11-enoylglycerol + Diphosphate  (cytosol)
   Genes: IKE_RS14520 or WP_000813592.1

77. Phosphatidylglycerol synthase (n-C18:1), EC 2.7.8.5
   CDP-1,2-dioctadec-11-enoylglycerol + Glycerol 3-phosphate -> CMP + proton + Phosphatidylglycerophosphate (dioctadec-11-enoyl, n-C18:1)  (cytosol)
   Genes: IKE_RS14310 or WP_001052967.1

78. phosphatidylglycerol phosphate phosphatase (n-C18:1), EC 3.1.3.27
   Water + Phosphatidylglycerophosphate (dioctadec-11-enoyl, n-C18:1) -> Phosphatidylglycerol (dioctadec-11-enoyl, n-C18:1) + hydrogenphosphate  (cytosol)
   Genes: WP_000665103.1 or (IKE_RS27325 or IKE_RS01340 or IKE_RS06205 or WP_000868582.1)

79. Phosphatidylserine syntase (n-C18:1), EC 2.7.8.8
   CDP-1,2-dioctadec-11-enoylglycerol + L-serine -> CMP + proton + phosphatidylserine (dioctadec-11-enoyl, n-C18:1)  (cytosol)
   Genes: WP_000008338.1 or IKE_RS01980 or IKE_RS20085 or WP_000483086.1 or WP_000285417.1 or IKE_RS12580

80. Phosphatidylserine decarboxylase (n-C18:1), EC 4.1.1.65
   proton + phosphatidylserine (dioctadec-11-enoyl, n-C18:1) -> Carbon dioxide + phosphatidylethanolamine (dioctadec-11-enoyl, n-C18:1)  (cytosol)
   Genes: IKE_RS24185 or WP_001255003.1

81. Lysophospholipase L1 (2-acylglycerophosphotidate, n-C18:1), EC 3.1.1.5
   1-octadec-11-enoyl-sn-glycerol 3-phosphate + Water -> Glycerol 3-phosphate + proton + octadecenoate (n-C18:1)  (cytosol)
   Genes: IKE_RS03915 or IKE_RS27335

82. anteisopentadecanoyl-glycerol-3-phosphate O-acyltransferase, EC 2.3.1.15
   fa4coa,Anteiso-C15:0 CoA Anteisopentadecanoyl-CoA + Glycerol 3-phosphate + proton -> 1-anteisopentadecanoyl-sn-glycerol 3-phosphate (12-methyl-tetradecanoyl, anteiso-C15) + Coenzyme A  (cytosol)
   Genes: (WP_033693691.1 or WP_016124560.1 or WP_000258974.1) or (IKE_RS13400 and IKE_RS14675)

83. anteisopentadecanoyl-1-acylglycerol-3-phosphate O-acyltransferase, EC 2.3.1.51
   1-anteisopentadecanoyl-sn-glycerol 3-phosphate (12-methyl-tetradecanoyl, anteiso-C15) + fa4coa,Anteiso-C15:0 CoA Anteisopentadecanoyl-CoA -> Coenzyme A + proton + 1,2-dianteisopentadecanoyl-sn-glycerol 3-phosphate (12-methyl-tetradecanoyl, anteiso-C15)  (cytosol)
   Genes: IKE_RS31105 or IKE_RS05880 or WP_000616577.1 or WP_000277782.1

84. anteisopentadecanoyl-phosphatidate cytidylyltransferase, EC 2.7.7.41
   CTP + proton + 1,2-dianteisopentadecanoyl-sn-glycerol 3-phosphate (12-methyl-tetradecanoyl, anteiso-C15) -> CDP-1,2-dianteisopentadecanoylglycerol (12-methyl-tetradecanoyl, anteiso-C15) + Diphosphate  (cytosol)
   Genes: IKE_RS14520 or WP_000813592.1

85. anteisopentadecanoyl-CDPdiacylglycerolsn-glycerol-3-phosphate 3-phosphatidyltransferase, EC 2.7.8.5
   CDP-1,2-dianteisopentadecanoylglycerol (12-methyl-tetradecanoyl, anteiso-C15) + Glycerol 3-phosphate -> CMP + proton + Phosphatidylglycerophosphate (12-methyl-tetradecanoyl, anteiso-C15)  (cytosol)
   Genes: WP_001052967.1 or IKE_RS14310

86. anteisopentadecanoyl-Phosphatidylglycerophosphate phosphohydrolase, EC 3.1.3.27
   Water + Phosphatidylglycerophosphate (12-methyl-tetradecanoyl, anteiso-C15) -> Phosphatidylglycerol (12-methyl-tetradecanoyl, anteiso-C15) + hydrogenphosphate  (cytosol)
   Genes: WP_000665103.1 or (IKE_RS06205 or IKE_RS01340 or IKE_RS27325 or WP_000868582.1)

87. anteisopentadecanoyl-CDPdiacylglycerol-serine O-phosphatidyltransferase, EC 2.7.8.8
   CDP-1,2-dianteisopentadecanoylglycerol (12-methyl-tetradecanoyl, anteiso-C15) + L-serine -> CMP + proton + Phosphatidylserine (12-methyl-tetradecanoyl, anteiso-C15)  (cytosol)
   Genes: WP_000483086.1 or IKE_RS12580 or WP_000285417.1 or IKE_RS01980 or IKE_RS20085 or WP_000008338.1

88. anteisopentadecanoyl-phosphatidylserine decarboxylase, EC 4.1.1.65
   proton + Phosphatidylserine (12-methyl-tetradecanoyl, anteiso-C15) -> Carbon dioxide + Phosphatidylethanolamine (12-methyl-tetradecanoyl, anteiso-C15)  (cytosol)
   Genes: WP_001255003.1 or IKE_RS24185

89. anteisoheptadecanoyl-glycerol-3-phosphate O-acyltransferase, EC 2.3.1.15
   fa12coa,Anteiso-C17:0 CoA Anteisoheptadecanoyl-CoA + Glycerol 3-phosphate -> 1-anteisoheptadecanoyl-sn-glycerol 3-phosphate (14-methyl-hexadecanoyl, anteiso-C17) + Coenzyme A  (cytosol)
   Genes: (WP_033693691.1 or WP_000258974.1 or WP_016124560.1) or (IKE_RS14675 and IKE_RS13400)

90. anteisoheptadecanoyl-1-acylglycerol-3-phosphate O-acyltransferase, EC 2.3.1.51
   1-anteisoheptadecanoyl-sn-glycerol 3-phosphate (14-methyl-hexadecanoyl, anteiso-C17) + fa12coa,Anteiso-C17:0 CoA Anteisoheptadecanoyl-CoA -> Coenzyme A + 1,2-dianteisoheptadecanoyl-sn-glycerol 3-phosphate (14-methyl-hexadecanoyl, anteiso-C17)  (cytosol)
   Genes: IKE_RS05880 or WP_000616577.1 or WP_000277782.1 or IKE_RS31105

91. anteisoheptadecanoyl-phosphatidate cytidylyltransferase, EC 2.7.7.41
   CTP + proton + 1,2-dianteisoheptadecanoyl-sn-glycerol 3-phosphate (14-methyl-hexadecanoyl, anteiso-C17) -> CDP-1,2-dianteisoheptadecanoylglycerol (14-methyl-hexadecanoyl, anteiso-C17) + Diphosphate  (cytosol)
   Genes: WP_000813592.1 or IKE_RS14520

92. anteisoheptadecanoyl-CDPdiacylglycerolsn-glycerol-3-phosphate 3-phosphatidyltransferase, EC 2.7.8.5
   CDP-1,2-dianteisoheptadecanoylglycerol (14-methyl-hexadecanoyl, anteiso-C17) + Glycerol 3-phosphate -> CMP + proton + Phosphatidylglycerophosphate (14-methyl-hexadecanoyl, anteiso-C17)  (cytosol)
   Genes: WP_001052967.1 or IKE_RS14310

93. anteisoheptadecanoyl-Phosphatidylglycerophosphate phosphohydrolase, EC 3.1.3.27
   Water + Phosphatidylglycerophosphate (14-methyl-hexadecanoyl, anteiso-C17) -> Phosphatidylglycerol (14-methyl-hexadecanoyl, anteiso-C17) + hydrogenphosphate  (cytosol)
   Genes: WP_000665103.1 or (IKE_RS06205 or IKE_RS01340 or IKE_RS27325 or WP_000868582.1)

94. anteisoheptadecanoyl-CDPdiacylglycerol-serine O-phosphatidyltransferase, EC 2.7.8.8
   CDP-1,2-dianteisoheptadecanoylglycerol (14-methyl-hexadecanoyl, anteiso-C17) + L-serine -> CMP + proton + Phosphatidylserine (14-methyl-hexadecanoyl, anteiso-C17)  (cytosol)
   Genes: WP_000285417.1 or WP_000483086.1 or IKE_RS12580 or WP_000008338.1 or IKE_RS01980 or IKE_RS20085

95. anteisoheptadecanoyl-phosphatidylserine decarboxylase, EC 4.1.1.65
   proton + Phosphatidylserine (14-methyl-hexadecanoyl, anteiso-C17) -> Carbon dioxide + Phosphatidylethanolamine (14-methyl-hexadecanoyl, anteiso-C17)  (cytosol)
   Genes: IKE_RS24185 or WP_001255003.1

96. anteisoheptadecanoyl-phosphatidic acid phosphatase, EC 3.1.3.4
   Water + 1,2-dianteisoheptadecanoyl-sn-glycerol 3-phosphate (14-methyl-hexadecanoyl, anteiso-C17) -> 1,2-Dianteisoheptadecanoyl-sn-glycerol + hydrogenphosphate  (cytosol)

97. anteisoheptadecanoyl-UDP-glucosyltransferase (monoglucosyl)
   1,2-Dianteisoheptadecanoyl-sn-glycerol + UDPglucose <-> proton + Monoglucosyl-1,2 dianteisoheptadecanoylglycerol + UDP  (cytosol)
   Genes: IKE_RS17270

98. anteisoheptadecanoyl-UDP-glucosyltransferase (diglucosyl)
   Monoglucosyl-1,2 dianteisoheptadecanoylglycerol + UDPglucose <-> Diglucosyl-1,2 dianteisoheptadecanoylglycerol + proton + UDP  (cytosol)
   Genes: IKE_RS17270

99. anteisoheptadecanoyl-Diacylglycerol kinase, EC 2.7.1.107
   1,2-Dianteisoheptadecanoyl-sn-glycerol + ATP -> ADP + proton + 1,2-dianteisoheptadecanoyl-sn-glycerol 3-phosphate (14-methyl-hexadecanoyl, anteiso-C17)  (cytosol)
   Genes: IKE_RS24375 or WP_000715464.1 or WP_000085780.1 or WP_000977679.1

100. isotetradecanoyl-glycerol-3-phosphate O-acyltransferase, EC 2.3.1.15
   Glycerol 3-phosphate + proton + fa1coa,Iso-C14:0 CoA Isotetradecanoyl-CoA -> 1-isotetradecanoyl-sn-glycerol 3-phosphate (12-methyl-tridecanoyl, iso-C14) + Coenzyme A  (cytosol)
   Genes: (WP_000258974.1 or WP_016124560.1 or WP_033693691.1) or (IKE_RS13400 and IKE_RS14675)

Subsystem: Glycerophospholipid metabolism